L-arginine degradation VI (arginase 2 pathway) in an organism or community that the file does not name
Subsystem of Core_model_1_0_0_alpha (Toepfer-Lab/C3-C4_spectrum), a genome-scale metabolic model of an organism or community that the file does not name. It holds 6 reactions.

- L-Arginine + H2O → L-ORNITHINE + Urea in the mitochondrion. ARGINASE-RXN:Arginase (EC 3.5.3.1), no gene assigned.
- 2-KETOGLUTARATE + L-ORNITHINE ⇌ L GLUTAMATE GAMMA SEMIALDEHYDE + L-Glutamate in the mitochondrion. ORNITHINE-GLU-AMINOTRANSFORASE-RXN:Ornithine--oxo-acid aminotransferase (EC 2.6.1.13), no gene assigned.
- L GLUTAMATE GAMMA SEMIALDEHYDE ⇌ H+ + L-DELTA-PYRROLINE_5-CARBOXYLATE + H2O in the mitochondrion. SPONTPRO-RXN:NIL, no gene assigned.
- L-GLUTAMATE-GAMMA-SEMIALDEHYDE_c ⇌ L-DELTA1-PYRROLINE-5-CARBOXYLATE_c + H2O in the cytoplasm. SPONTPRO-RXN:NIL, no gene assigned.
- H+ + NADPH + L-DELTA1-PYRROLINE-5-CARBOXYLATE_c → NADP + L-Proline in the cytoplasm. PYRROLINECARBREDUCT-RXN:Pyrroline-5-carboxylate reductase (EC 1.5.1.2), no gene assigned.
- H+ + NADH + L-DELTA1-PYRROLINE-5-CARBOXYLATE_c → NAD + L-Proline in the cytoplasm. PYRROLINECARBREDUCT-RXN:Pyrroline-5-carboxylate reductase (EC 1.5.1.2), no gene assigned.